One subsystem of Path2Models BMID000000142708, a genome-scale metabolic model of Oligotropha carboxidovorans (strain ATCC 49405 / DSM 1227 / OM5): 1 reaction and 1 gene.
The model assigns no subsystems; reactions are grouped by the KEGG pathway of their KEGG reaction, so a group may be only a fragment of its pathway. Arrows are two-way because the pipeline did not curate directions.

- Dimethylallyl diphosphate + polynucleotide <=> diphosphate(3-) + tRNA containing 6-isopentenyladenosine in the intracellular. delta2-isopentenyl-diphosphate:tRNA isopentenyltransferase (EC 2.5.1.75, 2.5.1.8), encoded by OCA5_c26890. KEGG R01122.

Subsystem: Zeatin biosynthesis